SRR9220433.asm1 (Gibbons-Lab/2021_microbiome_course_data): Terpenoid backbone biosynthesis
Organism: an organism or community that the file does not name
6 reactions and 4 genes.
The model file names no subsystems; reactions are grouped by the subsystem or pathway that their identifiers have in BiGG, VMH, KEGG or MetaCyc, so a group may be only a fragment of its pathway.

1. MECDPDH4E
   2-C-methyl-D-erythritol 2,4-cyclodiphosphate + Reduced ferredoxin + H+ <=> Oxidized ferredoxin + 1-hydroxy-2-methyl-2-(E)-butenyl 4-diphosphate + H2O  (cytosol)
   Genes: k141_112_253

2. 1-hydroxy-2-methyl-2-(E)-butenyl 4-diphosphate reductase (dmpp) (DMPPS_syn), EC 1.17.1.2
   1-hydroxy-2-methyl-2-(E)-butenyl 4-diphosphate + H+ + Nicotinamide adenine dinucleotide phosphate - reduced => Dimethylallyl diphosphate + H2O + Nicotinamide adenine dinucleotide phosphate  (cytosol)
   Genes: k141_45_56

3. 1-hydroxy-2-methyl-2-(E)-butenyl 4-diphosphate reductase (ipdp) (IPDPS_syn), EC 1.17.1.2
   1-hydroxy-2-methyl-2-(E)-butenyl 4-diphosphate + H+ + Nicotinamide adenine dinucleotide phosphate - reduced => H2O + Isopentenyl diphosphate + Nicotinamide adenine dinucleotide phosphate  (cytosol)
   Genes: k141_45_56

4. Geranylgeranyltranstransferase (GGTT), EC 2.5.1.81
   Geranylgeranyl diphosphate + Isopentenyl diphosphate => All trans Pentaprenyl diphosphate + Diphosphate  (cytosol)
   Genes: k141_123_73 or k141_77_81

5. Trans pentaprenyltranstransferase (PPTT), EC 2.5.1.-
   Isopentenyl diphosphate + All trans Pentaprenyl diphosphate => All trans Hexaprenyl diphosphate + Diphosphate  (cytosol)
   Genes: k141_77_81

6. 2C-methyl-D-erythritol 2,4 cyclodiphosphate dehydratase (MECDPDH_syn)
   2-C-methyl-D-erythritol 2,4-cyclodiphosphate + Nicotinamide adenine dinucleotide phosphate - reduced => 1-hydroxy-2-methyl-2-(E)-butenyl 4-diphosphate + H2O + Nicotinamide adenine dinucleotide phosphate  (cytosol)
   Genes: k141_112_253